A KEGG organism pathway
Organism: Pandoraea pnomenusa (Prokaryotes > Bacteria > Betaproteobacteria > Pandoraea) (part 8 of 8)
The steps and any description are KEGG's general ones. This genome's genes are matched to them by orthology.

Further reactions
- Cys-Gly <=> Glycine + L-Cysteine. Cys-Gly + H2O <=> L-Cysteine + Glycine (R00899, EC 3.4.11.1, 3.4.11.2). Catalysed by leucyl aminopeptidase: X636_16545; aminopeptidase N: X636_02520.
- Glutathione <=> (5-L-Glutamyl)-L-amino acid. Glutathione + L-Amino acid <=> Cys-Gly + (5-L-Glutamyl)-L-amino acid (R01262, EC 2.3.2.2). Catalysed by gamma-glutamyltranspeptidase / glutathione hydrolase: X636_15370, X636_15445.
- Glutathione <=> R-S-Glutathione. RX + Glutathione <=> Halide + R-S-Glutathione (R03522, EC 2.5.1.18). Catalysed by glutathione S-transferase: X636_00310, X636_01930, X636_07625, X636_11050, X636_12020, X636_12230, X636_13640, X636_14880, X636_19785, X636_22730.
- R-S-Glutathione <=> R-S-Cysteinylglycine. R-S-Glutathione + H2O <=> R-S-Cysteinylglycine + L-Glutamate (R03916, EC 2.3.2.2). Catalysed by gamma-glutamyltranspeptidase / glutathione hydrolase: X636_15370, X636_15445.
- R-S-Cysteinylglycine <=> S-Substituted L-cysteine. R-S-Cysteinylglycine + H2O <=> S-Substituted L-cysteine + Glycine (R04951, EC 3.4.11.1, 3.4.11.2). Catalysed by leucyl aminopeptidase: X636_16545; aminopeptidase N: X636_02520.
- Glutathione disulfide <=> Glutathione. 2 Glutathione + NADP+ <=> Glutathione disulfide + NADPH + H+ (R00115, EC 1.8.1.7). Catalysed by glutathione reductase (NADPH): X636_22235.
- Glutathione <=> 5-Oxoproline + Cys-Gly. Glutathione <=> Cys-Gly + 5-Oxoproline (R11861, EC 4.3.2.7). Catalysed by glutathione-specific gamma-glutamylcyclotransferase: X636_06975.
- Glutathione disulfide <=> Glutathione. Hydrogen peroxide + 2 Glutathione <=> Glutathione disulfide + 2 H2O (R00274, EC 1.11.1.9). Catalysed by glutathione peroxidase: X636_05585, X636_16130.
- L-Fuculose 1-phosphate <=> Glycerone phosphate. L-Fuculose 1-phosphate <=> Glycerone phosphate + (S)-Lactaldehyde (R02262, EC 4.1.2.17). Catalysed by L-fuculose-phosphate aldolase: X636_22735.
- Nitroalkane <=> Nitrite. Ethylnitronate + Oxygen + Reduced FMN <=> Acetaldehyde + Nitrite + FMN + H2O (R00025, EC 1.13.12.16). Catalysed by nitronate monooxygenase: X636_12405, X636_17375, X636_22375.
- Peptide <=> L-Proline. Peptide + H2O <=> L-Proline + Peptide (R00135, EC 3.4.11.5). Catalysed by proline iminopeptidase: X636_21675.
- (R)-Malate <=> Pyruvate. (R)-Malate + NAD+ <=> Pyruvate + CO2 + NADH + H+ (R00215, EC 1.1.1.83). Catalysed by tartrate dehydrogenase/decarboxylase / D-malate dehydrogenase: X636_14040.
- 4-Carboxy-4-hydroxy-2-oxoadipate <=> Oxaloacetate. 4-Carboxy-4-hydroxy-2-oxoadipate <=> Oxaloacetate + Pyruvate (R00350, EC 4.1.3.17). Catalysed by 4-hydroxy-4-methyl-2-oxoglutarate aldolase: X636_11750.
- 4-Hydroxy-2-oxoglutarate <=> Glyoxylate. 4-Hydroxy-2-oxoglutarate <=> Pyruvate + Glyoxylate (R00470, EC 4.1.3.42). Catalysed by 2-dehydro-3-deoxyphosphogluconate aldolase / (4S)-4-hydroxy-2-oxoglutarate aldolase: X636_14700.
- L-Asparagine <=> L-Aspartate. L-Asparagine + H2O <=> L-Aspartate + Ammonia (R00485, EC 3.5.1.1). Catalysed by L-asparaginase: X636_01410, X636_21450; L-asparaginase / beta-aspartyl-peptidase: X636_17740.
- Formamide <=> Ammonia. Formamide + H2O <=> Formate + Ammonia (R00524, EC 3.5.1.49). Catalysed by formamidase: X636_10710.
- ITP <=> IMP. ITP + H2O <=> IMP + Diphosphate (R00720, EC 3.6.1.66). Catalysed by XTP/dITP diphosphohydrolase: X636_00875.
- ITP <=> IDP. ATP + IDP <=> ADP + ITP (R00722, EC 2.7.4.6). Catalysed by nucleoside-diphosphate kinase: X636_20280.
- Ethanol <=> Acetaldehyde. Ethanol + NAD+ <=> Acetaldehyde + NADH + H+ (R00754, EC 1.1.1.1). Catalysed by S-(hydroxymethyl)glutathione dehydrogenase / alcohol dehydrogenase: X636_06375; alcohol dehydrogenase, propanol-preferring: X636_23015; alcohol dehydrogenase: X636_08370.
- ADP-ribose <=> D-Ribose 5-phosphate. ADP-ribose + H2O <=> AMP + D-Ribose 5-phosphate (R01054, EC 3.6.1.13, 3.6.1.-). Catalysed by ADP-ribose diphosphatase: X636_19730.
- Butanal <=> Butanoyl-CoA. Butanal + CoA + NAD+ <=> Butanoyl-CoA + NADH + H+ (R01172, EC 1.2.1.10, 1.2.1.87). Catalysed by acetaldehyde dehydrogenase: X636_17525, X636_24970; acetaldehyde/propanal dehydrogenase: X636_07575.
- O-Acetyl-L-homoserine <=> L-Homocysteine. O-Acetyl-L-homoserine + Hydrogen sulfide <=> L-Homocysteine + Acetate (R01287, EC 2.5.1.49). Catalysed by O-acetylhomoserine (thiol)-lyase: X636_00505, X636_10860.
- 5-Methylcytosine <=> Thymine. 5-Methylcytosine + H2O <=> Thymine + Ammonia (R01411, EC 3.5.4.1). Catalysed by cytosine/creatinine deaminase: X636_23605.
- Cob(I)alamin <=> Cobamide coenzyme. ATP + Cob(I)alamin <=> Triphosphate + Cobamide coenzyme (R01492, EC 2.5.1.17). Catalysed by cob(I)alamin adenosyltransferase: X636_05550; cob(I)alamin adenosyltransferase: X636_16795.
- Deoxycytidine <=> dCMP. dCMP + H2O <=> Deoxycytidine + Orthophosphate (R01664, EC 3.1.3.5). Catalysed by 5'-nucleotidase: X636_14400; 5'/3'-nucleotidase: X636_20245.
- Pyridoxal <=> Pyridoxine. Pyridoxine + NADP+ <=> Pyridoxal + NADPH + H+ (R01708, EC 1.1.1.65). Catalysed by pyridoxine 4-dehydrogenase: X636_21615.
- Pyridoxal <=> Pyridoxamine. Pyridoxamine + H2O + Oxygen <=> Pyridoxal + Ammonia + Hydrogen peroxide (R01710, EC 1.4.3.5). Catalysed by pyridoxamine 5'-phosphate oxidase: X636_03285.
- Pyridoxal <=> Pyridoxine. Pyridoxine + Oxygen <=> Pyridoxal + Hydrogen peroxide (R01711, EC 1.4.3.5). Catalysed by pyridoxamine 5'-phosphate oxidase: X636_03285.
- (R)-S-Lactoylglutathione <=> (R)-Lactate. (R)-S-Lactoylglutathione + H2O <=> Glutathione + (R)-Lactate (R01736, EC 3.1.2.6). Catalysed by hydroxyacylglutathione hydrolase: X636_02225, X636_09760.
- 2-Keto-D-gluconic acid <=> D-Gluconic acid. D-Gluconic acid + NADP+ <=> 2-Keto-D-gluconic acid + NADPH + H+ (R01739, EC 1.1.1.215). Catalysed by glyoxylate/hydroxypyruvate/2-ketogluconate reductase: X636_06125, X636_14685.
- 2-Keto-D-gluconic acid <=> D-Gluconic acid. D-Gluconic acid + FAD <=> 2-Keto-D-gluconic acid + FADH2 (R01741, EC 1.1.99.3). Catalysed by gluconate 2-dehydrogenase alpha chain: X636_18490; gluconate 2-dehydrogenase gamma chain: X636_18485; gluconate 2-dehydrogenase (acceptor) , cytochrome c subunit: X636_18495.
- O-Acetyl-L-homoserine <=> L-Homoserine. Acetyl-CoA + L-Homoserine <=> CoA + O-Acetyl-L-homoserine (R01776, EC 2.3.1.31). Catalysed by homoserine O-acetyltransferase/O-succinyltransferase: X636_11790.
- O-Acetyl-L-homoserine <=> L-Homocysteine. O-Acetyl-L-homoserine + Thiosulfate + Thioredoxin + H+ <=> L-Homocysteine + Sulfite + Thioredoxin disulfide + Acetate (R02026). Catalysed by O-acetylhomoserine (thiol)-lyase: X636_00505, X636_10860.
- Imidazole-4-acetaldehyde <=> Imidazole-4-acetate. Imidazole-4-acetaldehyde + NAD+ + H2O <=> Imidazole-4-acetate + NADH + H+ (R04065, EC 1.2.1.3). Catalysed by aldehyde dehydrogenase (NAD+): X636_02725, X636_16980, X636_22085.
- Nicotinamide-beta-riboside <=> Nicotinamide D-ribonucleotide. Nicotinamide D-ribonucleotide + H2O <=> Nicotinamide-beta-riboside + Orthophosphate (R02323, EC 3.1.3.5). Catalysed by 5'-nucleotidase: X636_14400; 5'/3'-nucleotidase: X636_20245.
- Nicotinamide D-ribonucleotide <=> NAD+. ATP + Nicotinamide D-ribonucleotide <=> Diphosphate + NAD+ (R00137, EC 2.7.7.18). Catalysed by nicotinate-nucleotide adenylyltransferase: X636_04635.
- Nicotinamide D-ribonucleotide <=> Nicotinate D-ribonucleotide. Nicotinamide D-ribonucleotide + H2O <=> Nicotinate D-ribonucleotide + Ammonia (R02322, EC 3.5.1.42). Catalysed by nicotinamide-nucleotide amidase: X636_07210.
- 2,4-Diketo-3-deoxy-L-fuconate <=> (S)-Lactate. 2,4-Diketo-3-deoxy-L-fuconate + H2O <=> (S)-Lactate + Pyruvate (R10691, EC 3.7.1.26). Catalysed by 2,4-didehydro-3-deoxy-L-rhamnonate hydrolase: X636_23540.
- Deoxyuridine <=> dUMP. dUMP + H2O <=> Deoxyuridine + Orthophosphate (R02102, EC 3.1.3.5). Catalysed by 5'-nucleotidase: X636_14400; 5'/3'-nucleotidase: X636_20245.
- Deoxyuridine <=> Uracil. Deoxyuridine + Orthophosphate <=> Uracil + 2-Deoxy-D-ribose 1-phosphate (R02484, EC 2.4.2.4). Catalysed by thymidine phosphorylase: X636_22990.
- (R)-Lactaldehyde <=> Methylglyoxal. (R)-Lactaldehyde + NAD+ <=> Methylglyoxal + NADH + H+ (R02527, EC 1.1.1.79). Catalysed by glyoxylate/hydroxypyruvate reductase: X636_01505, X636_12445.
- (R)-S-Lactoylglutathione <=> Methylglyoxal. (R)-S-Lactoylglutathione <=> Glutathione + Methylglyoxal (R02530, EC 4.4.1.5). Catalysed by lactoylglutathione lyase: X636_07015.
- beta-D-Fructose 6-phosphate <=> alpha-D-Glucose 6-phosphate. alpha-D-Glucose 6-phosphate <=> beta-D-Fructose 6-phosphate (R02740, EC 5.3.1.9). Catalysed by glucose-6-phosphate isomerase: X636_24240.
- 3-Oxoacyl-[acyl-carrier protein] <=> (3R)-3-Hydroxyacyl-[acyl-carrier protein]. (3R)-3-Hydroxyacyl-[acyl-carrier protein] + NADP+ <=> 3-Oxoacyl-[acyl-carrier protein] + NADPH + H+ (R02767, EC 1.1.1.100). Catalysed by 3-oxoacyl-[acyl-carrier protein] reductase: X636_01325, X636_04595, X636_05165, X636_05670, fabG, X636_08465, X636_21180, X636_24305.
- (3R)-3-Hydroxyacyl-[acyl-carrier protein] <=> trans-2,3-Dehydroacyl-[acyl-carrier protein]. (3R)-3-Hydroxyacyl-[acyl-carrier protein] <=> trans-2,3-Dehydroacyl-[acyl-carrier protein] + H2O (R10208, EC 4.2.1.59). Catalysed by 3-hydroxyacyl-[acyl-carrier-protein] dehydratase: X636_21860.
- UDP-N-acetylmuramoyl-L-alanine <=> UDP-N-acetylmuramoyl-L-alanyl-D-glutamate. ATP + UDP-N-acetylmuramoyl-L-alanine + D-Glutamate <=> ADP + Orthophosphate + UDP-N-acetylmuramoyl-L-alanyl-D-glutamate (R02783, EC 6.3.2.9). Catalysed by UDP-N-acetylmuramoylalanine--D-glutamate ligase: X636_07855.
- UDP-N-acetylmuramoyl-L-alanyl-gamma-D-glutamyl-L-lysine <=> UDPMurNAc(oyl-L-Ala-D-gamma-Glu-L-Lys-D-Ala-D-Ala). ATP + UDP-N-acetylmuramoyl-L-alanyl-gamma-D-glutamyl-L-lysine + D-Alanyl-D-alanine <=> ADP + Orthophosphate + UDPMurNAc(oyl-L-Ala-D-gamma-Glu-L-Lys-D-Ala-D-Ala) (R04573, EC 6.3.2.10). Catalysed by UDP-N-acetylmuramoyl-tripeptide--D-alanyl-D-alanine ligase: X636_07865.
- UDPMurNAc(oyl-L-Ala-D-gamma-Glu-L-Lys-D-Ala-D-Ala) <=> MurAc(oyl-L-Ala-D-gamma-Glu-L-Lys-D-Ala-D-Ala)-diphospho-undecaprenol. UDPMurNAc(oyl-L-Ala-D-gamma-Glu-L-Lys-D-Ala-D-Ala) + di-trans,poly-cis-Undecaprenyl phosphate <=> UMP + MurAc(oyl-L-Ala-D-gamma-Glu-L-Lys-D-Ala-D-Ala)-diphospho-undecaprenol (R05629, EC 2.7.8.13). Catalysed by phospho-N-acetylmuramoyl-pentapeptide-transferase: X636_07860.
- MurAc(oyl-L-Ala-D-gamma-Glu-L-Lys-D-Ala-D-Ala)-diphospho-undecaprenol <=> Undecaprenyl-diphospho-N-acetylmuramoyl-(N-acetylglucosamine)-L-alanyl-gamma-D-glutamyl-L-lysyl-D-alanyl-D-alanine. MurAc(oyl-L-Ala-D-gamma-Glu-L-Lys-D-Ala-D-Ala)-diphospho-undecaprenol + UDP-N-acetyl-alpha-D-glucosamine <=> Undecaprenyl-diphospho-N-acetylmuramoyl-(N-acetylglucosamine)-L-alanyl-gamma-D-glutamyl-L-lysyl-D-alanyl-D-alanine + UDP (R05662, EC 2.4.1.227). Catalysed by UDP-N-acetylglucosamine--N-acetylmuramyl-(pentapeptide) pyrophosphoryl-undecaprenol N-acetylglucosamine transferase: X636_07845.
- XTP <=> Xanthosine 5'-phosphate. XTP + H2O <=> Xanthosine 5'-phosphate + Diphosphate (R02720, EC 3.6.1.66). Catalysed by XTP/dITP diphosphohydrolase: X636_00875.
- Pantetheine <=> Pantetheine 4'-phosphate. ATP + Pantetheine <=> ADP + Pantetheine 4'-phosphate (R02971, EC 2.7.1.33). Catalysed by type III pantothenate kinase: X636_12730.
- 3-Mercaptolactate <=> Mercaptopyruvate. 3-Mercaptolactate + NAD+ <=> Mercaptopyruvate + NADH + H+ (R03104, EC 1.1.1.27). Catalysed by L-lactate dehydrogenase: X636_22250.
- UDP-N-acetylmuramoyl-L-alanine <=> UDP-N-acetylmuramate. ATP + UDP-N-acetylmuramate + L-Alanine <=> ADP + Orthophosphate + UDP-N-acetylmuramoyl-L-alanine (R03193, EC 6.3.2.8). Catalysed by UDP-N-acetylmuramate--alanine ligase: X636_07840.
- 4-Trimethylammoniobutanal <=> 4-Trimethylammoniobutanoate. 4-Trimethylammoniobutanal + NAD+ + H2O <=> 4-Trimethylammoniobutanoate + NADH + H+ (R03283, EC 1.2.1.3). Catalysed by aldehyde dehydrogenase (NAD+): X636_02725, X636_16980, X636_22085.
- 3-Hydroxyphenylacetate <=> 3,4-Dihydroxyphenylacetate. 3-Hydroxyphenylacetate + Oxygen + NADH + H+ <=> 3,4-Dihydroxyphenylacetate + NAD+ + H2O (R03299, EC 1.14.14.9). Catalysed by 4-hydroxyphenylacetate 3-monooxygenase: X636_18135.
- 2-Carboxy-2,5-dihydro-5-oxofuran-2-acetate <=> 3-Carboxy-cis,cis-muconate (R03307, EC 5.5.1.2). Catalysed by 3-carboxy-cis,cis-muconate cycloisomerase: X636_15550.
- 3-Carboxy-cis,cis-muconate <=> 3,4-Dihydroxybenzoate. 3,4-Dihydroxybenzoate + Oxygen <=> 3-Carboxy-cis,cis-muconate (R01631, EC 1.13.11.3). Catalysed by protocatechuate 3,4-dioxygenase, alpha subunit: X636_15545; protocatechuate 3,4-dioxygenase, beta subunit: X636_15540.
- 3-(2,3-Dihydroxyphenyl)propanoate <=> 2-Hydroxy-6-oxonona-2,4-diene-1,9-dioate. 3-(2,3-Dihydroxyphenyl)propanoate + Oxygen <=> 2-Hydroxy-6-oxonona-2,4-diene-1,9-dioate (R04376, EC 1.13.11.16). Catalysed by 2,3-dihydroxyphenylpropionate 1,2-dioxygenase: mhpB.
- 2-Carboxy-2,5-dihydro-5-oxofuran-2-acetate <=> 2-Oxo-2,3-dihydrofuran-5-acetate. 2-Carboxy-2,5-dihydro-5-oxofuran-2-acetate <=> 2-Oxo-2,3-dihydrofuran-5-acetate + CO2 (R03470, EC 4.1.1.44). Catalysed by 4-carboxymuconolactone decarboxylase: X636_01560, X636_15555, X636_22785.
- 3'-AMP <=> Adenosine. 3'-AMP + H2O <=> Adenosine + Orthophosphate (R01562, EC 3.1.3.6). Catalysed by 5'/3'-nucleotidase: X636_20245.
- 3'-UMP <=> Uridine. 3'-UMP + H2O <=> Uridine + Orthophosphate (R01877, EC 3.1.3.6). Catalysed by 5'/3'-nucleotidase: X636_20245.
- Carbamate <=> Carbamoyl phosphate. ATP + Carbamate <=> ADP + Carbamoyl phosphate (R01395, EC 6.3.5.5). Catalysed by carbamoyl-phosphate synthase large subunit: X636_02110; carbamoyl-phosphate synthase small subunit: X636_02120.
- Hydrogen selenide <=> Selenophosphoric acid. ATP + Hydrogen selenide + H2O <=> AMP + Selenophosphoric acid + Orthophosphate (R03595, EC 2.7.9.3). Catalysed by selenide, water dikinase: X636_02825.
- Selenophosphoric acid <=> L-Selenocysteinyl-tRNA(Sec). L-Seryl-tRNA(Sec) + Selenophosphoric acid <=> L-Selenocysteinyl-tRNA(Sec) + Orthophosphate (R08219, EC 2.9.1.1). Catalysed by L-seryl-tRNA(Ser) seleniumtransferase: X636_18080.
- Glutaminyl-tRNA <=> L-Glutamine. ATP + L-Glutamine + tRNA(Gln) <=> AMP + Diphosphate + Glutaminyl-tRNA (R03652, EC 6.1.1.18). Catalysed by glutaminyl-tRNA synthetase: X636_19145.
- Phylloquinone <=> Phylloquinol. Phylloquinone + NADH + H+ <=> Phylloquinol + NAD+ (R03816, EC 1.6.5.2). Catalysed by NAD(P)H dehydrogenase (quinone): X636_00525, X636_03105, X636_04765.
- Glutaminyl-tRNA <=> L-Glutamyl-tRNA(Gln). Glutaminyl-tRNA + L-Glutamate + Orthophosphate + ADP <=> L-Glutamyl-tRNA(Gln) + L-Glutamine + ATP + H2O (R03905, EC 6.3.5.7). Catalysed by aspartyl-tRNA(Asn)/glutamyl-tRNA(Gln) amidotransferase subunit A: X636_02465, X636_11500, X636_22770; aspartyl-tRNA(Asn)/glutamyl-tRNA(Gln) amidotransferase subunit B: gatB (X636_11510); aspartyl-tRNA(Asn)/glutamyl-tRNA(Gln) amidotransferase subunit C: X636_11495.
- 3'-CMP <=> Cytidine. 3'-CMP + H2O <=> Cytidine + Orthophosphate (R02370, EC 3.1.3.6). Catalysed by 5'/3'-nucleotidase: X636_20245.
- Chloranil <=> Tetrachlorohydroquinone. Tetrachlorohydroquinone + NAD+ <=> Chloranil + NADH + H+ (R11585, EC 1.1.1.404). Catalysed by tetrachlorobenzoquinone reductase: X636_16120.
- 3-Hydroxyisovaleryl-CoA <=> 3-Methylcrotonyl-CoA. 3-Hydroxyisovaleryl-CoA <=> 3-Methylcrotonyl-CoA + H2O (R04137, EC 4.2.1.17). Catalysed by enoyl-CoA hydratase: X636_07960.
- 2-Aminoethylphosphonate <=> Phosphonoacetaldehyde. 2-Aminoethylphosphonate + Pyruvate <=> Phosphonoacetaldehyde + L-Alanine (R04152, EC 2.6.1.37). Catalysed by 2-aminoethylphosphonate-pyruvate transaminase: X636_13425, X636_17445.
- (2S,3S)-3-Hydroxy-2-methylbutanoyl-CoA <=> 2-Methylbut-2-enoyl-CoA. (2S,3S)-3-Hydroxy-2-methylbutanoyl-CoA <=> 2-Methylbut-2-enoyl-CoA + H2O (R04204, EC 4.2.1.17). Catalysed by enoyl-CoA hydratase: X636_07960.
- 2-Methylbut-2-enoyl-CoA <=> (S)-2-Methylbutanoyl-CoA. (S)-2-Methylbutanoyl-CoA + Acceptor <=> 2-Methylbut-2-enoyl-CoA + Reduced acceptor (R03172, EC 1.3.8.7). Catalysed by acyl-CoA dehydrogenase: X636_02175, X636_19760.
- (1E)-4-Oxobut-1-ene-1,2,4-tricarboxylate <=> (1E,3E)-4-Hydroxybuta-1,3-diene-1,2,4-tricarboxylate (R07839, EC 5.3.2.8). Catalysed by 4-oxalomesaconate tautomerase: X636_11755.
- O-1-Alk-1-enyl-2-acyl-sn-glycero-3-phosphoethanolamine <=> 2-Acyl-1-(1-alkenyl)-sn-glycero-3-phosphate. O-1-Alk-1-enyl-2-acyl-sn-glycero-3-phosphoethanolamine + H2O <=> 2-Acyl-1-(1-alkenyl)-sn-glycero-3-phosphate + Ethanolamine (R07385, EC 3.1.4.4). Catalysed by phospholipase D1/2: X636_23710.
- 4-Carboxy-4-hydroxy-2-oxoadipate <=> (1E)-4-Oxobut-1-ene-1,2,4-tricarboxylate. 4-Carboxy-4-hydroxy-2-oxoadipate <=> (1E)-4-Oxobut-1-ene-1,2,4-tricarboxylate + H2O (R04478, EC 4.2.1.83). Catalysed by 4-oxalomesaconate hydratase: X636_11745.
- 3-(3-Hydroxyphenyl)propanoic acid <=> 3-(2,3-Dihydroxyphenyl)propanoate. 3-(3-Hydroxyphenyl)propanoic acid + Oxygen + NADH + H+ <=> 3-(2,3-Dihydroxyphenyl)propanoate + H2O + NAD+ (R06786, EC 1.14.13.127). Catalysed by 3-(3-hydroxy-phenyl)propionate hydroxylase: X636_03735, X636_12265, X636_13980, X636_15115.
- Phenylpropanoate <=> cis-3-(Carboxy-ethyl)-3,5-cyclo-hexadiene-1,2-diol. Phenylpropanoate + Oxygen + NADH + H+ <=> cis-3-(Carboxy-ethyl)-3,5-cyclo-hexadiene-1,2-diol + NAD+ (R06782, EC 1.14.12.19). Catalysed by 3-phenylpropionate/trans-cinnamate dioxygenase ferredoxin reductase component: X636_23810; 3-phenylpropionate/trans-cinnamate dioxygenase ferredoxin component: X636_04430.
- 5-Hydroxyindoleacetaldehyde <=> 5-Hydroxyindoleacetate. 5-Hydroxyindoleacetaldehyde + NAD+ + H2O <=> 5-Hydroxyindoleacetate + H+ + NADH (R04903, EC 1.2.1.3). Catalysed by aldehyde dehydrogenase (NAD+): X636_02725, X636_16980, X636_22085.
- L-Selenocystathionine <=> Selenohomocysteine. L-Selenocystathionine + H2O <=> Selenohomocysteine + Ammonia + Pyruvate (R04941, EC 4.4.1.13). Catalysed by cysteine-S-conjugate beta-lyase: X636_10810, X636_24620.
- Selenohomocysteine <=> L-Selenomethionine. Selenohomocysteine + 5-Methyltetrahydropteroyltri-L-glutamate <=> L-Selenomethionine + Tetrahydropteroyltri-L-glutamate (R09365, EC 2.1.1.13, 2.1.1.14). Catalysed by 5-methyltetrahydrofolate--homocysteine methyltransferase: X636_12635; 5-methyltetrahydropteroyltriglutamate--homocysteine methyltransferase: X636_02530, X636_22545.
- L-Selenomethionine <=> Selenomethionyl-tRNA(Met). ATP + L-Selenomethionine + tRNA(Met) <=> AMP + Diphosphate + Selenomethionyl-tRNA(Met) (R04773, EC 6.1.1.10). Catalysed by methionyl-tRNA synthetase: X636_16900.
- Guanosine 3'-phosphate <=> Guanosine. Guanosine 3'-phosphate + H2O <=> Guanosine + Orthophosphate (R02148, EC 3.1.3.6). Catalysed by 5'/3'-nucleotidase: X636_20245.
- trans-3-Chloroacrylic acid <=> trans-3-Chloroallyl aldehyde. trans-3-Chloroallyl aldehyde + H2O <=> trans-3-Chloroacrylic acid + 2 H+ (R05237, EC 1.2.1.3). Catalysed by aldehyde dehydrogenase (NAD+): X636_02725, X636_16980, X636_22085.
- trans-3-Chloroallyl aldehyde <=> trans-3-Chloro-2-propene-1-ol. trans-3-Chloro-2-propene-1-ol + NAD+ <=> trans-3-Chloroallyl aldehyde + NADH + H+ (R05233, EC 1.1.1.1). Catalysed by S-(hydroxymethyl)glutathione dehydrogenase / alcohol dehydrogenase: X636_06375; alcohol dehydrogenase, propanol-preferring: X636_23015; alcohol dehydrogenase: X636_08370.
- cis-3-Chloroacrylic acid <=> cis-3-Chloroallyl aldehyde. cis-3-Chloroallyl aldehyde + H2O <=> cis-3-Chloroacrylic acid + 2 H+ (R05238, EC 1.2.1.3). Catalysed by aldehyde dehydrogenase (NAD+): X636_02725, X636_16980, X636_22085.
- cis-3-Chloroallyl aldehyde <=> cis-3-Chloro-2-propene-1-ol. cis-3-Chloro-2-propene-1-ol + NAD+ <=> cis-3-Chloroallyl aldehyde + NADH + H+ (R05234, EC 1.1.1.1). Catalysed by S-(hydroxymethyl)glutathione dehydrogenase / alcohol dehydrogenase: X636_06375; alcohol dehydrogenase, propanol-preferring: X636_23015; alcohol dehydrogenase: X636_08370.
- Chloroacetic acid <=> Chloroacetaldehyde. Chloroacetaldehyde + NAD+ + H2O <=> Chloroacetic acid + NADH + H+ (R05286, EC 1.2.1.3). Catalysed by aldehyde dehydrogenase (NAD+): X636_02725, X636_16980, X636_22085.
- Chloroacetic acid <=> Glycolate. Chloroacetic acid + H2O <=> Glycolate + Hydrochloric acid (R05287, EC 3.8.1.2). Catalysed by 2-haloacid dehalogenase: X636_16355, X636_17125, X636_21665.
- Adipyl-CoA <=> 5-Carboxy-2-pentenoyl-CoA. Adipyl-CoA + FAD <=> 5-Carboxy-2-pentenoyl-CoA + FADH2 (R06943, EC 1.3.99.-). Catalysed by acyl-CoA dehydrogenase: X636_04085.
- 2-Chloromaleylacetate <=> 2-Maleylacetate. 2-Chloromaleylacetate + NADH <=> 2-Maleylacetate + NAD+ + Cl- (R05355, EC 1.3.1.32). Catalysed by maleylacetate reductase: X636_17105.
- Fluorene <=> Fluoren-9-ol. Fluorene + Oxygen + NADH + H+ <=> Fluoren-9-ol + NAD+ + H2O (R05422, EC 1.14.12.12, 1.14.12.-). Catalysed by naphthalene 1,2-dioxygenase ferredoxin component: X636_05140; naphthalene 1,2-dioxygenase ferredoxin reductase component: X636_05155.
- cis-2-Chloro-4-carboxymethylenebut-2-en-1,4-olide <=> 2-Chloromaleylacetate. cis-2-Chloro-4-carboxymethylenebut-2-en-1,4-olide + H2O <=> 2-Chloromaleylacetate (R05511, EC 3.1.1.45). Catalysed by carboxymethylenebutenolidase: X636_01655.
- 4-Chlorocatechol <=> 5-Chloro-2-hydroxymuconic semialdehyde. 4-Chlorocatechol + Oxygen <=> 5-Chloro-2-hydroxymuconic semialdehyde (R05406, EC 1.13.11.2). Catalysed by catechol 2,3-dioxygenase: X636_07555.
- 1-Carboxybiuret <=> Urea-1,3-dicarboxylate. 1-Carboxybiuret + H2O <=> Urea-1,3-dicarboxylate + Ammonia (R12333, EC 3.5.1.131). Catalysed by 1-carboxybiuret hydrolase: X636_15140.
- D-Galactarate <=> 5-Dehydro-4-deoxy-D-glucarate. D-Galactarate <=> 5-Dehydro-4-deoxy-D-glucarate + H2O (R05608, EC 4.2.1.42). Catalysed by galactarate dehydratase: X636_16180.
- L-Allothreonine <=> Glycine. L-Allothreonine <=> Glycine + Acetaldehyde (R06171, EC 4.1.2.48). Catalysed by threonine aldolase: X636_01725, X636_13565.
- (R,R)-Tartaric acid <=> 2-Hydroxy-3-oxosuccinate. (R,R)-Tartaric acid + NAD+ <=> 2-Hydroxy-3-oxosuccinate + NADH + H+ (R06180, EC 1.1.1.93). Catalysed by tartrate dehydrogenase/decarboxylase / D-malate dehydrogenase: X636_14040.
- Anthracene <=> Anthracene-cis-1,2-dihydrodiol. Anthracene + Oxygen + NADH + H+ <=> Anthracene-cis-1,2-dihydrodiol + NAD+ (R07704, EC 1.14.12.12). Catalysed by naphthalene 1,2-dioxygenase ferredoxin component: X636_05140; naphthalene 1,2-dioxygenase ferredoxin reductase component: X636_05155.
- 4-Fluoromuconolactone <=> 2-Maleylacetate. 4-Fluoromuconolactone + H2O <=> 2-Maleylacetate + Hydrofluoric acid (R08121, EC 3.1.1.45). Catalysed by carboxymethylenebutenolidase: X636_01655.
- FADH2 <=> FAD. FADH2 + NAD+ <=> FAD + NADH + H+ (R09748, EC 1.5.1.36, 1.5.1.37). Catalysed by flavin-dependent trigonelline monooxygenase, reductase component: X636_01520; resorcinol 4-hydroxylase (FADH2) reductase component: X636_17085.
- Linamarin <=> Acetone cyanohydrin. Linamarin + H2O <=> Acetone cyanohydrin + beta-D-Glucose (R10040, EC 3.2.1.21). Catalysed by beta-glucosidase: X636_14030.
- 2-Dehydro-3-deoxy-L-fuconate <=> 2,4-Diketo-3-deoxy-L-fuconate. 2-Dehydro-3-deoxy-L-fuconate + NAD+ <=> 2,4-Diketo-3-deoxy-L-fuconate + NADH + H+ (R10690, EC 1.1.1.434). Catalysed by 2-dehydro-3-deoxy-L-fuconate 4-dehydrogenase: X636_21170.
- Propan-2-ol <=> Acetone. Propan-2-ol + NAD+ <=> Acetone + NADH + H+ (R10703, EC 1.1.1.-). Catalysed by alcohol dehydrogenase: X636_23000.
- (S)-2-Aminobutanoate <=> 2-Oxobutanoate. (S)-2-Aminobutanoate + 2-Oxoglutarate <=> 2-Oxobutanoate + L-Glutamate (R10991, EC 2.6.1.42). Catalysed by branched-chain amino acid aminotransferase: X636_13630.
- (S)-2-Aminobutanoate <=> gamma-L-Glutamyl-L-2-aminobutyrate. ATP + L-Glutamate + (S)-2-Aminobutanoate <=> ADP + Orthophosphate + gamma-L-Glutamyl-L-2-aminobutyrate (R10993, EC 6.3.2.2). Catalysed by glutamate---cysteine ligase: X636_00155, X636_12905.
- gamma-L-Glutamyl-L-2-aminobutyrate <=> Ophthalmate. ATP + gamma-L-Glutamyl-L-2-aminobutyrate + Glycine <=> ADP + Orthophosphate + Ophthalmate (R10994, EC 6.3.2.3). Catalysed by glutathione synthase: X636_12915.
- Oxamate <=> Oxalate. Oxamate + H2O <=> Oxalate + Ammonia (R11617, EC 3.5.1.126). Catalysed by oxamate amidohydrolase: X636_06515, X636_15160, X636_23595.
- H. pylori KDO2-lipid IVA <=> Stearoyl-KDO2-lipid IVA. Octadecanoyl-[acyl-carrier protein] + H. pylori KDO2-lipid IVA <=> Stearoyl-KDO2-lipid IVA + Acyl-carrier protein (R12193, EC 2.3.1.-). Catalysed by Kdo2-lipid IVA lauroyltransferase/acyltransferase: X636_11580.
- Acyl-[acyl-carrier protein] <=> Acyl phosphate. Acyl-[acyl-carrier protein] + Orthophosphate <=> Acyl phosphate + Acyl-carrier protein (R12240, EC 2.3.1.274). Catalysed by phosphate acyltransferase: X636_06040.
- Daidzin <=> Daidzein. Daidzin + H2O <=> Daidzein + beta-D-Glucose (R13051, EC 3.2.1.21). Catalysed by beta-glucosidase: X636_14030.
- Acyl-[acyl-carrier protein] + Malonyl-[acyl-carrier protein] <=> 3-Oxoacyl-[acyl-carrier protein] + CO2 + Acyl-carrier protein (R02768, EC 2.3.1.179). Catalysed by 3-oxoacyl-[acyl-carrier-protein] synthase II: X636_06015.

Other genes on the map
- X636_08565: ubiquinol-cytochrome c reductase iron-sulfur subunit [K00411; EC 7.1.1.8]
- X636_08560: cytochrome B [K00412]
- X636_08555: cytochrome C [K00413]
- X636_13105: cyd operon protein YbgT [K00424; EC 7.1.1.7]
- X636_05065: aminotransferase [K00507; EC 1.14.19.1]
- X636_22705: plasma-membrane proton-efflux P-type ATPase [K01535; EC 7.1.2.1]
- X636_10270: F0F1 ATP synthase subunit A [K02108]
- X636_10260: F0F1 ATP synthase subunit B [K02109]
- X636_10265: F0F1 ATP synthase subunit C [K02110]
- X636_10250: F0F1 ATP synthase subunit alpha [K02111; EC 7.1.2.2, 7.2.2.1]
- X636_10240: F0F1 ATP synthase subunit beta [K02112; EC 7.1.2.2, 7.2.2.1]
- X636_10255: F0F1 ATP synthase subunit delta [K02113]
- X636_10235: F0F1 ATP synthase subunit epsilon [K02114]
- X636_22255: F0F1 ATP synthase subunit epsilon [K02114]
- X636_10245: F0F1 ATP synthase subunit gamma [K02115]
- X636_13060: cytochrome c oxidase assembly protein [K02258]
- X636_09530: cytochrome c oxidase subunit I [K02274; EC 7.1.1.9]
- X636_13050: cytochrome c oxidase subunit I [K02274; EC 7.1.1.9]
- X636_09535: cytochrome B [K02275; EC 7.1.1.9]
- X636_13045: cytochrome c oxidase subunit II [K02275; EC 7.1.1.9]
- X636_09520: bb3-type cytochrome oxidase subunit IV [K02276; EC 7.1.1.9]
- X636_09525: hypothetical protein [K02276; EC 7.1.1.9]
- X636_13070: MFS transporter [K02276; EC 7.1.1.9]
- X636_09515: cytochrome C oxidase subunit IV [K02277; EC 7.1.1.9]
- X636_02880: cytochrome o ubiquinol oxidase subunit III [K02299]
- X636_15395: cytochrome o ubiquinol oxidase subunit III [K02299]
- X636_17355: cytochrome o ubiquinol oxidase subunit III [K02299]
- X636_02875: cytochrome o ubiquinol oxidase subunit IV [K02300]
- X636_15390: cytochrome o ubiquinol oxidase subunit IV [K02300]
- X636_17360: cytochrome o ubiquinol oxidase subunit IV [K02300]
- X636_06655: lipopolysaccharide heptosyltransferase I [K02841; EC 2.4.99.23]
- X636_03645: lipopolysaccharide heptosyltransferase II [K02843; EC 2.4.99.24]
- X636_02870: cell division protein [K03587; EC 3.4.16.4]
- X636_07875: cell division protein [K03587; EC 3.4.16.4]
- X636_07240: monofunctional biosynthetic peptidoglycan transglycosylase [K03814; EC 2.4.99.28]
- X636_11695: Rieske (2Fe-2S) protein [K03862; EC 1.14.13.82]
- X636_11690: Vanillate O-demethylase oxidoreductase [K03863]
- X636_01660: pyridine nucleotide-disulfide oxidoreductase [K03885; EC 1.6.5.9]
- X636_10825: pyridine nucleotide-disulfide oxidoreductase [K03885; EC 1.6.5.9]
- X636_00140: penicillin-binding protein [K05366; EC 2.4.99.28, 3.4.16.4]
- X636_08835: penicillin-binding protein [K05366; EC 2.4.99.28, 3.4.16.4]
- X636_10460: penicillin-binding protein 1C [K05367; EC 2.4.99.28]
- X636_12780: peptidase [K07258; EC 3.4.16.4]
- X636_03575: D-alanyl-D-alanine carboxypeptidase/D-alanyl-D-alanine-endopeptidase [K07259; EC 3.4.16.4, 3.4.21.-]
- X636_05650: cytochrome C [K08738]
- X636_09685: cytochrome C [K08738]
- X636_16560: hypothetical protein [K08738]

The pathway described above: Metabolic pathways - Pandoraea pnomenusa
KEGG pathway prb01100

Modules complete in this genome
- Valine/isoleucine biosynthesis, pyruvate => valine / 2-oxobutanoate => isoleucine (M00019)
- Serine biosynthesis, glycerate-3P => serine (M00020)
- Tryptophan biosynthesis, chorismate => tryptophan (M00023)
- Phenylalanine biosynthesis, chorismate => phenylpyruvate => phenylalanine (M00024)
- Tyrosine biosynthesis, chorismate => HPP => tyrosine (M00025)
- Tetrahydrofolate biosynthesis, GTP => THF (M00126)
- Histidine biosynthesis, PRPP => histidine (M00026)
- Ornithine biosynthesis, glutamate => ornithine (M00028)
- De novo purine biosynthesis, PRPP + glutamine => IMP (M00048)
- Adenine ribonucleotide biosynthesis, IMP => ADP,ATP (M00049)
- Guanine ribonucleotide biosynthesis, IMP => GDP,GTP (M00050)
- Pyrimidine ribonucleotide biosynthesis, UMP => UDP/UTP,CDP/CTP (M00052)
- Deoxyribonucleotide biosynthesis, ADP/GDP/CDP/UDP => dATP/dGTP/dCTP/dUTP (M00053)
- beta-Oxidation, acyl-CoA synthesis (M00086)
- CMP-KDO biosynthesis, ribulose-5P => CMP-KDO (M00063)
- ADP-LDmanHep biosynthesis, sedoheptulose-7P => ADP-LDmanHep (M00064)
- Cytochrome bd ubiquinol oxidase (M00153)
- Tyrosine degradation, tyrosine => homogentisate (M00044)
- Histidine degradation, histidine => N-formiminoglutamate => glutamate (M00045)
- NADH:quinone oxidoreductase, prokaryotes (M00144)
- Succinate dehydrogenase, prokaryotes (M00149)
- Citrate cycle, first carbon oxidation, oxaloacetate => 2-oxoglutarate (M00010)
- Citrate cycle, second carbon oxidation, 2-oxoglutarate => oxaloacetate (M00011)
- Glyoxylate cycle (M00012)
- Glycolysis, core module involving three-carbon compounds (M00002)
- Gluconeogenesis, oxaloacetate => fructose-6P (M00003)
- PRPP biosynthesis, ribose-5P => PRPP (M00005)
- NAD biosynthesis, aspartate => quinolinate => NAD (M00115)
- Ubiquinone biosynthesis, prokaryotes, chorismate (+ polyprenyl-PP) => ubiquinol (M00117)
- Glutathione biosynthesis, glutamate => glutathione (M00118)
- Pantothenate biosynthesis, valine/L-aspartate => pantothenate (M00119)
- Pentose phosphate pathway, non-oxidative phase, fructose-6P => ribose-5P (M00007)
- Entner-Doudoroff pathway, glucose-6P => glyceraldehyde-3P + pyruvate (M00008)
- Citrate cycle (TCA cycle, Krebs cycle) (M00009)
- Proline biosynthesis, glutamate => proline (M00015)
- Lysine biosynthesis, succinyl-DAP pathway, aspartate => lysine (M00016)
- Threonine biosynthesis, aspartate => homoserine => threonine (M00018)
- Coenzyme A biosynthesis, pantothenate => CoA (M00120)
- Cobalamin biosynthesis, cobyrinate a,c-diamide => cobalamin (M00122)
- Biotin biosynthesis, pimeloyl-ACP/CoA => biotin (M00123)
- Trans-cinnamate degradation, trans-cinnamate => acetyl-CoA (M00545)
- Purine degradation, xanthine => urea (M00546)
- Cytochrome bc1 complex respiratory unit (M00151)
- Cytochrome c oxidase, prokaryotes (M00155)
- Benzene degradation, benzene => catechol (M00548)
- UDP-Glc biosynthesis, Glc => UDP-Glc (M00549)
- Glycine cleavage system (M00621)
- Cytochrome o ubiquinol oxidase (M00417)
- Assimilatory nitrate reduction, nitrate => ammonia (M00531)
- Sulfur oxidation, SOX system, thiosulfate => sulfate (M00595)
- Isoleucine biosynthesis, threonine => 2-oxobutanoate => isoleucine (M00570)
- Catechol meta-cleavage, catechol => acetyl-CoA / 4-methylcatechol => propanoyl-CoA (M00569)
- F-type ATPase, prokaryotes and chloroplasts (M00157)
- Leucine biosynthesis, 2-oxoisovalerate => 2-oxoisocaproate (M00432)
- Fatty acid biosynthesis, initiation (M00082)
- Fatty acid biosynthesis, elongation (M00083)
- CAM (Crassulacean acid metabolism), dark (M00168)
- Pyruvate oxidation, pyruvate => acetyl-CoA (M00307)
- beta-Oxidation (M00087)
- Phosphatidylethanolamine (PE) biosynthesis, PA => PS => PE (M00093)
- Salicylate degradation, salicylate => gentisate (M00638)
- Arginine biosynthesis, ornithine => arginine (M00844)
- dTDP-L-Rha biosynthesis, Glc-1P => dTDP-L-Rha (M00793)
- Arginine succinyltransferase pathway, arginine => glutamate (M00879)
- Lipoic acid biosynthesis, plants and bacteria, octanoyl-ACP => dihydrolipoyl-E2/H (M00881)
- Molybdenum cofactor biosynthesis, GTP => molybdenum cofactor (M00880)
- Pyrimidine deoxyribonucleotide biosynthesis, UDP => dTTP (M00938)
- UDP-L-FucNAc biosynthesis, UDP-GlcNAc => UDP-L-FucNAc (M00923)
- Proline degradation, proline => glutamate (M00970)
- Guanine ribonucleotide degradation, GMP => Urate (M00959)
- UDP-GlcNAc biosynthesis, prokaryotes, Fru-6P => UDP-GlcNAc (M00909)
- Adenine ribonucleotide degradation, AMP => Urate (M00958)
- UDP-MurNAc biosynthesis, Fru-6P => UDP-MurNAc (M00995)
- PreQ1 biosynthesis, GTP => 7-Aminomethyl-7-deazaguanine (M00988)
- UDP-MurNAc biosynthesis, anhMurNAc => UDP-MurNAc (M00996)
- Sulfide oxidation, sulfide => sulfur (M00985)
- Methylcitrate cycle (M00982)
